Lipid Metabolism in an organism or community that the file does not name
Subsystem of SRR9219946.asm1 (Gibbons-Lab/2021_microbiome_course_data), a genome-scale metabolic model of an organism or community that the file does not name. It holds 8 reactions and 7 genes.
The model file names no subsystems; reactions are grouped by the subsystem or pathway that their identifiers have in BiGG, VMH, KEGG or MetaCyc, so a group may be only a fragment of its pathway.

- Dihydroxyacetone phosphate + H2O → Dihydroxyacetone + Phosphate in the cytosol. Alkaline phosphatase, encoded by k141_203_111.
- ATP + (R)-Glycerate → 3-Phospho-D-glycerate + ADP + H+ in the cytosol. Glycerate kinase, encoded by k141_134_109 or k141_79_3.
- Sn-Glycero-3-phosphocholine + H2O → Choline + Glycerol 3-phosphate + H+ in the extracellular space. Glycerophosphodiester phosphodiesterase (Glycerophosphocholine), encoded by k141_131_10 or k141_53_105.
- Glycerophosphoglycerol + H2O → Glycerol 3-phosphate + Glycerol + H+ in the extracellular space. Glycerophosphodiester phosphodiesterase (Glycerophosphoethanolamine), encoded by k141_131_10 or k141_53_105.
- Glycerophosphoserine + H2O → Glycerol 3-phosphate + H+ + L-Serine in the extracellular space. Glycerophosphodiester phosphodiesterase (Glycerophosphoserine), encoded by k141_131_10 or k141_53_105.
- Glycerophosphoglycerol [extracellular space] + H2O [cytosol] → Glycerol 3-phosphate [cytosol] + Glycerol [cytosol] + H+ [cytosol]. Glycerophosphodiester phosphodiesterase (Glycerophosphoglycerol), encoded by k141_131_10 or k141_53_105.
- ATP + Glycerol → ADP + Glycerol 3-phosphate + H+ in the cytosol. Glycerol kinase (reversible), encoded by k141_157_93.
- H2O + NAD+ ⇌ AMP + NMN + 2 H+ in the cytosol. NAD diphosphatase, peroxisomal, encoded by k141_111_137.

Genes: k141_203_111, k141_134_109, k141_79_3, k141_157_93, k141_131_10, k141_53_105, k141_111_137